# Cardiolipin Biosynthesis CL(16:1(9Z)/22:5(7Z,10Z,13Z,16Z,19Z)/16:1(9Z)/22:6(4Z,7Z,10Z,13Z,16Z,19Z)) (SMP0027853, PW028730)

Organism: Homo sapiens
Category: Metabolite Pathway / Metabolic

## Summary
Cardiolipin (CL) is an important component of the inner mitochondrial membrane where it constitutes about 20% of the total lipid composition. It is essential for the optimal function of numerous enzymes that are involved in mitochondrial energy metabolism. (Wikipedia) Cardiolipin biosynthesis occurs mainly in the mitochondria, but there also exists an alternative synthesis route for CDP-diacylglycerol that takes place in the endoplasmic reticulum. This second route may supplement this pathway. All membrane-localized enzymes are coloured dark green in the image. First, dihydroxyacetone phosphate (or glycerone phosphate) from glycolysis is used by the cytosolic enzyme glycerol-3-phosphate dehydrogenase [NAD(+)] to synthesize sn-glycerol 3-phosphate. Second, the mitochondrial outer membrane enzyme glycerol-3-phosphate acyltransferase esterifies an acyl-group to the sn-1 position of sn-glycerol 3-phosphate to form 1-acyl-sn-glycerol 3-phosphate (lysophosphatidic acid or LPA). Third, the enzyme 1-acyl-sn-glycerol-3-phosphate acyltransferase converts LPA into phosphatidic acid (PA or 1,2-diacyl-sn-glycerol 3-phosphate) by esterifying an acyl-group to the sn-2 position of the glycerol backbone. PA is then transferred to the inner mitochondrial membrane to continue cardiolipin synthesis. Fourth, magnesium-dependent phosphatidate cytidylyltransferase catalyzes the conversion of PA into CDP-diacylglycerol. Fifth, CDP-diacylglycerol--glycerol-3-phosphate 3-phosphatidyltransferase synthesizes phosphatidylglycerophosphate (PGP). Sixth, phosphatidylglycerophosphatase and protein-tyrosine phosphatase dephosphorylates PGP to form phosphatidylglycerol (PG). Last, cardiolipin synthase catalyzes the synthesis of cardiolipin by transferring a phosphatidyl group from a second CDP-diacylglycerol to PG. It requires a divalent metal cation cofactor.

## Steps
1. NADH + Dihydroxyacetone phosphate + Hydrogen Ion => NAD + Glycerol 3-phosphate; catalyst: Glycerol-3-phosphate dehydrogenase [NAD(+)], cytoplasmic (GPD1)
2. Palmitoleyl-CoA + Glycerol 3-phosphate => Coenzyme A + LPA(16:1(9Z)/0:0); catalyst: Glycerol-3-phosphate acyltransferase 1, mitochondrial (GPAM)
3. Clupanodonoyl-CoA + LPA(16:1(9Z)/0:0) => Coenzyme A + PA(16:1(9Z)/22:5(7Z,10Z,13Z,16Z,19Z)); catalyst: 1-acyl-sn-glycerol-3-phosphate acyltransferase epsilon (AGPAT5)
4. PA(16:1(9Z)/22:5(7Z,10Z,13Z,16Z,19Z)) + Cytidine triphosphate => Pyrophosphate + CDP-DG(16:1(9Z)/22:5(7Z,10Z,13Z,16Z,19Z)); catalyst: Phosphatidate cytidylyltransferase 2 (CDS2); EC 2.7.7.41
5. Glycerol 3-phosphate + CDP-DG(16:1(9Z)/22:5(7Z,10Z,13Z,16Z,19Z)) => Cytidine monophosphate + PGP(16:1(9Z)/22:5(7Z,10Z,13Z,16Z,19Z)); catalyst: CDP-diacylglycerol--glycerol-3-phosphate 3-phosphatidyltransferase, mitochondrial (PGS1); EC 2.7.8.5
6. PGP(16:1(9Z)/22:5(7Z,10Z,13Z,16Z,19Z)) + Water => PG(16:1(9Z)/22:5(7Z,10Z,13Z,16Z,19Z)) + Phosphate; catalyst: Phosphatidylglycerophosphatase and protein-tyrosine phosphatase 1 (PTPMT1)
7. CDP-DG(16:1(9Z)/22:6(4Z,7Z,10Z,13Z,16Z,19Z)) + PG(16:1(9Z)/22:5(7Z,10Z,13Z,16Z,19Z)) => Cytidine monophosphate + CL(16:1(9Z)/22:5(7Z,10Z,13Z,16Z,19Z)/16:1(9Z)/22:6(4Z,7Z,10Z,13Z,16Z,19Z)); catalyst: Cardiolipin synthase (CRLS1)

## Linked pathways
Glycolysis via Dihydroxyacetone phosphate

## Proteins
Phosphatidate cytidylyltransferase 2 (CDS2, O95674); Cardiolipin synthase (CRLS1, Q9UJA2); CDP-diacylglycerol--glycerol-3-phosphate 3-phosphatidyltransferase, mitochondrial (PGS1, Q32NB8); Glycerol-3-phosphate acyltransferase 1, mitochondrial (GPAM, Q9HCL2); Glycerol-3-phosphate dehydrogenase [NAD(+)], cytoplasmic (GPD1, P21695); Phosphatidylglycerophosphatase and protein-tyrosine phosphatase 1 (PTPMT1, Q8WUK0); 1-acyl-sn-glycerol-3-phosphate acyltransferase epsilon (AGPAT5, Q9NUQ2)

## Metabolites
CDP-DG(16:1(9Z)/22:5(7Z,10Z,13Z,16Z,19Z)); CDP-DG(16:1(9Z)/22:6(4Z,7Z,10Z,13Z,16Z,19Z)); CL(16:1(9Z)/22:5(7Z,10Z,13Z,16Z,19Z)/16:1(9Z)/22:6(4Z,7Z,10Z,13Z,16Z,19Z)); Clupanodonoyl-CoA; Coenzyme A; Cytidine monophosphate; Cytidine triphosphate; Dihydroxyacetone phosphate; Glycerol 3-phosphate; Hydrogen Ion; LPA(16:1(9Z)/0:0); NAD; NADH; PA(16:1(9Z)/22:5(7Z,10Z,13Z,16Z,19Z)); PG(16:1(9Z)/22:5(7Z,10Z,13Z,16Z,19Z)); PGP(16:1(9Z)/22:5(7Z,10Z,13Z,16Z,19Z)); Palmitoleyl-CoA; Phosphate; Pyrophosphate; Water

## References
PMID 16678169, PMID 21173190, PMID 22409430, PMID 18238778, PMID 16460752, PMID 24549054, PMID 7772607, PMID 14702039, PMID 17974005